Sulfur metabolism - Lactobacillus helveticus H9
KEGG pathway lhh00920
Organism: Lactobacillus helveticus H9 (Prokaryotes > Bacteria > Bacilli > Lactobacillus)
Derived from the reference map by orthology, which does not show that the pathway is active here.
Class: Metabolism > Energy metabolism

Cysteine biosynthesis, serine => cysteine (module M00021, complete in this genome):
Step 1: L-Serine => O-Acetyl-L-serine. L-Serine + Acetyl-CoA <=> O-Acetyl-L-serine + CoA (R00586, EC 2.3.1.30). Catalysed by serine O-acetyltransferase: LBH_1505.
Step 2: O-Acetyl-L-serine + Hydrogen sulfide => L-Cysteine. O-Acetyl-L-serine + Hydrogen sulfide <=> L-Cysteine + Acetate (R00897, EC 2.5.1.47). Catalysed by cysteine synthase: LBH_1090.

Further reactions:
- 3'-Phosphoadenylyl sulfate => Adenylyl sulfate. 3'-Phosphoadenylyl sulfate + H2O <=> Adenylyl sulfate + Orthophosphate (R00508, EC 3.1.3.7). Catalysed by bifunctional oligoribonuclease and PAP phosphatase NrnA: LBH_0356.

Modules complete in this genome:
- Cysteine biosynthesis, serine => cysteine (M00021)
